Biosynthesis of amino acids - Candidatus Nitrosymbiomonas proteolyticus
KEGG pathway npy01230
Organism: Candidatus Nitrosymbiomonas proteolyticus (Prokaryotes > Bacteria > Armatimonadota > Nitrosymbiomonas)
Genes are placed on KEGG's reference pathway by orthology. The organism may not use every step.
Class: Pathway map

## Lysine biosynthesis, DAP aminotransferase pathway, aspartate => lysine (module M00527, complete in this genome)
(1) L-Aspartate => 4-Phospho-L-aspartate. ATP + L-Aspartate <=> ADP + 4-Phospho-L-aspartate (R00480, EC 2.7.2.4). Catalysed by aspartate kinase: NPRO_11400.
(2) 4-Phospho-L-aspartate => L-Aspartate 4-semialdehyde. L-Aspartate 4-semialdehyde + Orthophosphate + NADP+ <=> 4-Phospho-L-aspartate + NADPH + H+ (R02291, EC 1.2.1.11). Catalysed by aspartate-semialdehyde dehydrogenase: NPRO_18730.
(3) L-Aspartate 4-semialdehyde => (2S,4S)-4-Hydroxy-2,3,4,5-tetrahydrodipicolinate. L-Aspartate 4-semialdehyde + Pyruvate <=> (2S,4S)-4-Hydroxy-2,3,4,5-tetrahydrodipicolinate + H2O (R10147, EC 4.3.3.7). Catalysed by 4-hydroxy-tetrahydrodipicolinate synthase: NPRO_03680, NPRO_19130.
(4) (2S,4S)-4-Hydroxy-2,3,4,5-tetrahydrodipicolinate => 2,3,4,5-Tetrahydrodipicolinate. 2,3,4,5-Tetrahydrodipicolinate + NAD+ + H2O <=> (2S,4S)-4-Hydroxy-2,3,4,5-tetrahydrodipicolinate + NADH + H+ (R04198, EC 1.17.1.8). Catalysed by 4-hydroxy-tetrahydrodipicolinate reductase: NPRO_06730. Alternatively: 2,3,4,5-Tetrahydrodipicolinate + NADP+ + H2O <=> (2S,4S)-4-Hydroxy-2,3,4,5-tetrahydrodipicolinate + NADPH + H+ (R04199, EC 1.17.1.8). Catalysed by 4-hydroxy-tetrahydrodipicolinate reductase: NPRO_06730.
(5) 2,3,4,5-Tetrahydrodipicolinate => LL-2,6-Diaminoheptanedioate. LL-2,6-Diaminoheptanedioate + 2-Oxoglutarate <=> 2,3,4,5-Tetrahydrodipicolinate + L-Glutamate + H2O (R07613, EC 2.6.1.83). Catalysed by LL-diaminopimelate aminotransferase: NPRO_17210.
(6) LL-2,6-Diaminoheptanedioate <=> meso-2,6-Diaminoheptanedioate (R02735, EC 5.1.1.7). Catalysed by diaminopimelate epimerase: NPRO_15130.
(7) meso-2,6-Diaminoheptanedioate => L-Lysine. meso-2,6-Diaminoheptanedioate <=> L-Lysine + CO2 (R00451, EC 4.1.1.20). Catalysed by diaminopimelate decarboxylase: NPRO_00400.

## Glycolysis, core module involving three-carbon compounds (module M00002, complete in this genome)
(1) Glycerone phosphate <=> D-Glyceraldehyde 3-phosphate. D-Glyceraldehyde 3-phosphate <=> Glycerone phosphate (R01015, EC 5.3.1.1). Catalysed by triosephosphate isomerase (TIM): NPRO_23210.
(2) D-Glyceraldehyde 3-phosphate <=> 3-Phospho-D-glyceroyl phosphate. D-Glyceraldehyde 3-phosphate + Orthophosphate + NAD+ <=> 3-Phospho-D-glyceroyl phosphate + NADH + H+ (R01061, EC 1.2.1.12). Catalysed by glyceraldehyde 3-phosphate dehydrogenase (phosphorylating): NPRO_14680.
(3) 3-Phospho-D-glyceroyl phosphate <=> 3-Phospho-D-glycerate. ATP + 3-Phospho-D-glycerate <=> ADP + 3-Phospho-D-glyceroyl phosphate (R01512, EC 2.7.2.3). Catalysed by phosphoglycerate kinase: NPRO_19070.
(4) 3-Phospho-D-glycerate <=> 2-Phospho-D-glycerate. 2-Phospho-D-glycerate <=> 3-Phospho-D-glycerate (R01518, EC 5.4.2.11, 5.4.2.12). Catalysed by 2,3-bisphosphoglycerate-dependent phosphoglycerate mutase: NPRO_18510; 2,3-bisphosphoglycerate-dependent phosphoglycerate mutase: NPRO_11730; 2,3-bisphosphoglycerate-independent phosphoglycerate mutase: NPRO_18080.
(5) 2-Phospho-D-glycerate <=> Phosphoenolpyruvate. 2-Phospho-D-glycerate <=> Phosphoenolpyruvate + H2O (R00658, EC 4.2.1.11). Catalysed by enolase 1/2/3: NPRO_04760.
(6) Phosphoenolpyruvate => Pyruvate. ATP + Pyruvate <=> ADP + Phosphoenolpyruvate (R00200, EC 2.7.1.40). Catalysed by pyruvate kinase: NPRO_09200.

## Ornithine biosynthesis, glutamate => ornithine (module M00028, complete in this genome)
(1) L-Glutamate => N-Acetyl-L-glutamate. Acetyl-CoA + L-Glutamate <=> CoA + N-Acetyl-L-glutamate (R00259, EC 2.3.1.1). Catalysed by glutamate N-acetyltransferase / amino-acid N-acetyltransferase: NPRO_09760.
(2) N-Acetyl-L-glutamate => N-Acetyl-L-glutamate 5-phosphate. ATP + N-Acetyl-L-glutamate <=> ADP + N-Acetyl-L-glutamate 5-phosphate (R02649, EC 2.7.2.8). Catalysed by acetylglutamate kinase: NPRO_09750.
(3) N-Acetyl-L-glutamate 5-phosphate => N-Acetyl-L-glutamate 5-semialdehyde. N-Acetyl-L-glutamate 5-semialdehyde + Orthophosphate + NADP+ <=> N-Acetyl-L-glutamate 5-phosphate + NADPH + H+ (R03443, EC 1.2.1.38). Catalysed by N-acetyl-gamma-glutamyl-phosphate reductase: NPRO_09770.
(4) N-Acetyl-L-glutamate 5-semialdehyde => N-Acetylornithine. N-Acetylornithine + 2-Oxoglutarate <=> N-Acetyl-L-glutamate 5-semialdehyde + L-Glutamate (R02283, EC 2.6.1.11). Catalysed by acetylornithine/N-succinyldiaminopimelate aminotransferase: NPRO_05630.
(5) N-Acetylornithine => L-Ornithine. N-Acetylornithine + L-Glutamate <=> L-Ornithine + N-Acetyl-L-glutamate (R02282, EC 2.3.1.35). Catalysed by glutamate N-acetyltransferase / amino-acid N-acetyltransferase: NPRO_09760.

## Pentose phosphate pathway, non-oxidative phase, fructose-6P => ribose-5P (module M00007, complete in this genome)
(1) D-Fructose 6-phosphate + D-Glyceraldehyde 3-phosphate <=> D-Erythrose 4-phosphate + D-Xylulose 5-phosphate (R01067, EC 2.2.1.1). Catalysed by transketolase: NPRO_12680.
(2) D-Erythrose 4-phosphate + D-Fructose 6-phosphate <=> Sedoheptulose 7-phosphate + D-Glyceraldehyde 3-phosphate. Sedoheptulose 7-phosphate + D-Glyceraldehyde 3-phosphate <=> D-Erythrose 4-phosphate + D-Fructose 6-phosphate (R08575, EC 2.2.1.2). Catalysed by transaldolase: NPRO_13210.
(3) Sedoheptulose 7-phosphate + D-Glyceraldehyde 3-phosphate <=> D-Ribose 5-phosphate + D-Xylulose 5-phosphate (R01641, EC 2.2.1.1). Catalysed by transketolase: NPRO_12680.
(4) D-Xylulose 5-phosphate <=> D-Ribulose 5-phosphate. D-Ribulose 5-phosphate <=> D-Xylulose 5-phosphate (R01529, EC 5.1.3.1). Catalysed by ribulose-phosphate 3-epimerase: NPRO_02600.
(5) D-Ribulose 5-phosphate <=> D-Ribose 5-phosphate. D-Ribose 5-phosphate <=> D-Ribulose 5-phosphate (R01056, EC 5.3.1.6). Catalysed by ribose 5-phosphate isomerase B: NPRO_17960.

## Citrate cycle, first carbon oxidation, oxaloacetate => 2-oxoglutarate (module M00010, complete in this genome)
(1) Oxaloacetate + Acetyl-CoA => Citrate. Citrate + CoA <=> Acetyl-CoA + H2O + Oxaloacetate (R00351, EC 2.3.3.1). Catalysed by citrate synthase: NPRO_11280.
(2) Citrate => Isocitrate. Citrate <=> cis-Aconitate + H2O (R01325, EC 4.2.1.3). Catalysed by aconitate hydratase: NPRO_08980. Then: Isocitrate <=> cis-Aconitate + H2O (R01900, EC 4.2.1.3). Catalysed by aconitate hydratase: NPRO_08980. Alternatively: Citrate <=> Isocitrate (R01324, EC 4.2.1.3). Catalysed by aconitate hydratase: NPRO_08980.
(3) Isocitrate => 2-Oxoglutarate. Isocitrate + NADP+ <=> Oxalosuccinate + NADPH + H+ (R01899, EC 1.1.1.42). Catalysed by isocitrate dehydrogenase: NPRO_25250. Then: Oxalosuccinate <=> 2-Oxoglutarate + CO2 (R00268, EC 1.1.1.42). Catalysed by isocitrate dehydrogenase: NPRO_25250. Alternatively: Isocitrate + NADP+ <=> 2-Oxoglutarate + CO2 + NADPH + H+ (R00267, EC 1.1.1.42). Catalysed by isocitrate dehydrogenase: NPRO_25250. Alternatively: Isocitrate + NAD+ <=> 2-Oxoglutarate + CO2 + NADH + H+ (R00709, EC 1.1.1.41). Catalysed by isocitrate dehydrogenase (NAD+): NPRO_18070.

## Lysine biosynthesis, succinyl-DAP pathway, aspartate => lysine (module M00016, partly present)
(1) L-Aspartate => 4-Phospho-L-aspartate. Reaction R00480 (NPRO_11400), as in step 1 of module M00527.
(2) 4-Phospho-L-aspartate => L-Aspartate 4-semialdehyde. Reaction R02291 (NPRO_18730), as in step 2 of module M00527.
(3) L-Aspartate 4-semialdehyde => (2S,4S)-4-Hydroxy-2,3,4,5-tetrahydrodipicolinate. Reaction R10147 (NPRO_03680, NPRO_19130), as in step 3 of module M00527.
(4) (2S,4S)-4-Hydroxy-2,3,4,5-tetrahydrodipicolinate => 2,3,4,5-Tetrahydrodipicolinate. Reaction R04198 (NPRO_06730), as in step 4 of module M00527. Alternatively: Reaction R04199 (NPRO_06730), as in step 4 of module M00527.
(5) 2,3,4,5-Tetrahydrodipicolinate => N-Succinyl-2-L-amino-6-oxoheptanedioate. Reaction R04365. No gene is listed for this step.
(6) N-Succinyl-2-L-amino-6-oxoheptanedioate => N-Succinyl-LL-2,6-diaminoheptanedioate. N-Succinyl-LL-2,6-diaminoheptanedioate + 2-Oxoglutarate <=> N-Succinyl-2-L-amino-6-oxoheptanedioate + L-Glutamate (R04475, EC 2.6.1.17). Catalysed by acetylornithine/N-succinyldiaminopimelate aminotransferase: NPRO_05630.
(7) N-Succinyl-LL-2,6-diaminoheptanedioate => LL-2,6-Diaminoheptanedioate. N-Succinyl-LL-2,6-diaminoheptanedioate + H2O <=> Succinate + LL-2,6-Diaminoheptanedioate (R02734, EC 3.5.1.18). Catalysed by succinyl-diaminopimelate desuccinylase: NPRO_23900.
(8) LL-2,6-Diaminoheptanedioate => meso-2,6-Diaminoheptanedioate. Reaction R02735 (NPRO_15130), as in step 6 of module M00527.
(9) meso-2,6-Diaminoheptanedioate => L-Lysine. Reaction R00451 (NPRO_00400), as in step 7 of module M00527.

## Valine/isoleucine biosynthesis, pyruvate => valine / 2-oxobutanoate => isoleucine (module M00019, partly present)
(1) Pyruvate => (S)-2-Acetolactate. Reaction R00226. No gene is listed for this step.
(2) (S)-2-Acetolactate <=> 3-Hydroxy-3-methyl-2-oxobutanoic acid (R05071, EC 1.1.1.86). Catalysed by ketol-acid reductoisomerase: NPRO_21550.
(3) 3-Hydroxy-3-methyl-2-oxobutanoic acid => (R)-2,3-Dihydroxy-3-methylbutanoate. (R)-2,3-Dihydroxy-3-methylbutanoate + NADP+ <=> 3-Hydroxy-3-methyl-2-oxobutanoic acid + NADPH + H+ (R04440, EC 1.1.1.86). Catalysed by ketol-acid reductoisomerase: NPRO_21550.
  Alternative to steps 2-3: (S)-2-Acetolactate => (R)-2,3-Dihydroxy-3-methylbutanoate. (R)-2,3-Dihydroxy-3-methylbutanoate + NADP+ <=> (S)-2-Acetolactate + NADPH + H+ (R04439, EC 1.1.1.86). Catalysed by ketol-acid reductoisomerase: NPRO_21550.
(4) (R)-2,3-Dihydroxy-3-methylbutanoate => 3-Methyl-2-oxobutanoic acid. Reaction R04441. No gene is listed for this step.
(5) 3-Methyl-2-oxobutanoic acid <=> L-Valine. L-Valine + 2-Oxoglutarate <=> 3-Methyl-2-oxobutanoic acid + L-Glutamate (R01214, EC 2.6.1.42). Catalysed by branched-chain amino acid aminotransferase: NPRO_21460.
(6) New starting compound: 2-Oxobutanoate => (S)-2-Aceto-2-hydroxybutanoate. Reaction R08648. No gene is listed for this step.
(7) (S)-2-Aceto-2-hydroxybutanoate <=> (R)-3-Hydroxy-3-methyl-2-oxopentanoate (R05069, EC 1.1.1.86). Catalysed by ketol-acid reductoisomerase: NPRO_21550.
(8) (R)-3-Hydroxy-3-methyl-2-oxopentanoate => (R)-2,3-Dihydroxy-3-methylpentanoate. (R)-2,3-Dihydroxy-3-methylpentanoate + NADP+ <=> (R)-3-Hydroxy-3-methyl-2-oxopentanoate + NADPH + H+ (R05068, EC 1.1.1.86). Catalysed by ketol-acid reductoisomerase: NPRO_21550.
(9) (R)-2,3-Dihydroxy-3-methylpentanoate => (S)-3-Methyl-2-oxopentanoic acid. Reaction R05070. No gene is listed for this step.
(10) (S)-3-Methyl-2-oxopentanoic acid <=> L-Isoleucine. L-Isoleucine + 2-Oxoglutarate <=> (S)-3-Methyl-2-oxopentanoic acid + L-Glutamate (R02199, EC 2.6.1.42). Catalysed by branched-chain amino acid aminotransferase: NPRO_21460.

## Shikimate pathway, phosphoenolpyruvate + erythrose-4P => chorismate (module M00022, partly present)
(1) Phosphoenolpyruvate + D-Erythrose 4-phosphate => 2-Dehydro-3-deoxy-D-arabino-heptonate 7-phosphate. Phosphoenolpyruvate + D-Erythrose 4-phosphate + H2O <=> 2-Dehydro-3-deoxy-D-arabino-heptonate 7-phosphate + Orthophosphate (R01826, EC 2.5.1.54). Catalysed by 3-deoxy-7-phosphoheptulonate synthase: NPRO_01910, NPRO_05680.
(2) 2-Dehydro-3-deoxy-D-arabino-heptonate 7-phosphate => 3-Dehydroquinate. 2-Dehydro-3-deoxy-D-arabino-heptonate 7-phosphate <=> 3-Dehydroquinate + Orthophosphate (R03083, EC 4.2.3.4). Catalysed by 3-dehydroquinate synthase: NPRO_02630.
(3) 3-Dehydroquinate => 3-Dehydroshikimate. 3-Dehydroquinate <=> 3-Dehydroshikimate + H2O (R03084, EC 4.2.1.10). Catalysed by 3-dehydroquinate dehydratase II: NPRO_06920.
(4) 3-Dehydroshikimate => Shikimate. Reaction R02413. No gene is listed for this step.
(5) Shikimate => Shikimate 3-phosphate. ATP + Shikimate <=> ADP + Shikimate 3-phosphate (R02412, EC 2.7.1.71). Catalysed by shikimate kinase: NPRO_02640.
(6) Shikimate 3-phosphate => 5-O-(1-Carboxyvinyl)-3-phosphoshikimate. Phosphoenolpyruvate + Shikimate 3-phosphate <=> Orthophosphate + 5-O-(1-Carboxyvinyl)-3-phosphoshikimate (R03460, EC 2.5.1.19). Catalysed by 3-phosphoshikimate 1-carboxyvinyltransferase: NPRO_19150.
(7) 5-O-(1-Carboxyvinyl)-3-phosphoshikimate => Chorismate. 5-O-(1-Carboxyvinyl)-3-phosphoshikimate <=> Chorismate + Orthophosphate (R01714, EC 4.2.3.5). Catalysed by chorismate synthase: NPRO_19110.

## Tryptophan biosynthesis, chorismate => tryptophan (module M00023, partly present)
(1) Chorismate => Anthranilate. Chorismate + Ammonia <=> Anthranilate + Pyruvate + H2O (R00985, EC 4.1.3.27). Catalysed by anthranilate synthase component I: NPRO_16180. Alternatively: Chorismate + L-Glutamine <=> Anthranilate + Pyruvate + L-Glutamate (R00986, EC 4.1.3.27). Catalysed by anthranilate synthase component I: NPRO_16180.
(2) Anthranilate => N-(5-Phospho-D-ribosyl)anthranilate. N-(5-Phospho-D-ribosyl)anthranilate + Diphosphate <=> Anthranilate + 5-Phospho-alpha-D-ribose 1-diphosphate (R01073, EC 2.4.2.18). Catalysed by anthranilate phosphoribosyltransferase: NPRO_03520.
(3) N-(5-Phospho-D-ribosyl)anthranilate <=> 1-(2-Carboxyphenylamino)-1-deoxy-D-ribulose 5-phosphate (R03509, EC 5.3.1.24). Catalysed by phosphoribosylanthranilate isomerase: NPRO_03500.
(4) 1-(2-Carboxyphenylamino)-1-deoxy-D-ribulose 5-phosphate => Indoleglycerol phosphate. 1-(2-Carboxyphenylamino)-1-deoxy-D-ribulose 5-phosphate <=> Indoleglycerol phosphate + CO2 + H2O (R03508, EC 4.1.1.48). Catalysed by indole-3-glycerol phosphate synthase: NPRO_03510.
(5) Indoleglycerol phosphate => L-Tryptophan. L-Serine + Indoleglycerol phosphate <=> L-Tryptophan + D-Glyceraldehyde 3-phosphate + H2O (R02722, EC 4.2.1.20). Catalysed by tryptophan synthase alpha chain: NPRO_24060; tryptophan synthase beta chain: NPRO_18710.

## Methionine biosynthesis, aspartate => homoserine => methionine (module M00017, partly present)
(1) L-Aspartate => 4-Phospho-L-aspartate. Reaction R00480 (NPRO_11400), as in step 1 of module M00527.
(2) 4-Phospho-L-aspartate => L-Aspartate 4-semialdehyde. Reaction R02291 (NPRO_18730), as in step 2 of module M00527.
(3) L-Aspartate 4-semialdehyde => L-Homoserine. L-Homoserine + NAD+ <=> L-Aspartate 4-semialdehyde + NADH + H+ (R01773, EC 1.1.1.3). Catalysed by homoserine dehydrogenase: NPRO_00500. Alternatively: L-Homoserine + NADP+ <=> L-Aspartate 4-semialdehyde + NADPH + H+ (R01775, EC 1.1.1.3). Catalysed by homoserine dehydrogenase: NPRO_00500.
(4) L-Homoserine => O-Succinyl-L-homoserine. Succinyl-CoA + L-Homoserine <=> CoA + O-Succinyl-L-homoserine (R01777, EC 2.3.1.46). Catalysed by homoserine O-acetyltransferase/O-succinyltransferase: NPRO_14270.
(5) O-Succinyl-L-homoserine => L-Cystathionine. Reaction R03260. No gene is listed for this step.
(6) From the product of step 3: L-Homoserine => O-Phospho-L-homoserine. Reaction R01771. No gene is listed for this step.
(7) O-Phospho-L-homoserine => L-Cystathionine. Reaction R13363. No gene is listed for this step.
(8) L-Cystathionine => L-Homocysteine. Reaction R01286. No gene is listed for this step.
(9) L-Homocysteine => L-Methionine. 5-Methyltetrahydrofolate + L-Homocysteine <=> Tetrahydrofolate + L-Methionine (R00946, EC 2.1.1.13). Catalysed by 5-methyltetrahydrofolate--homocysteine methyltransferase: NPRO_23070, NPRO_23170; methionine synthase / methylenetetrahydrofolate reductase (NADH): NPRO_06770.

## Arginine biosynthesis, glutamate => acetylcitrulline => arginine (module M00845, partly present)
(1) L-Glutamate => N-Acetyl-L-glutamate. Reaction R00259 (NPRO_09760), as in step 1 of module M00028.
(2) N-Acetyl-L-glutamate => N-Acetyl-L-glutamate 5-phosphate. Reaction R02649 (NPRO_09750), as in step 2 of module M00028.
(3) N-Acetyl-L-glutamate 5-phosphate => N-Acetyl-L-glutamate 5-semialdehyde. Reaction R03443 (NPRO_09770), as in step 3 of module M00028.
(4) N-Acetyl-L-glutamate 5-semialdehyde => N-Acetylornithine. Reaction R02283 (NPRO_05630), as in step 4 of module M00028.
(5) N-Acetylornithine + Carbamoyl phosphate => N-Acetyl-L-citrulline. Reaction R07245. No gene is listed for this step.
(6) N-Acetyl-L-citrulline => L-Citrulline. Reaction R09107. No gene is listed for this step.
(7) L-Citrulline + L-Aspartate => N-(L-Arginino)succinate. ATP + L-Citrulline + L-Aspartate <=> AMP + Diphosphate + N-(L-Arginino)succinate (R01954, EC 6.3.4.5). Catalysed by argininosuccinate synthase: NPRO_05610.
(8) N-(L-Arginino)succinate => L-Arginine + Fumarate. N-(L-Arginino)succinate <=> Fumarate + L-Arginine (R01086, EC 4.3.2.1). Catalysed by argininosuccinate lyase: NPRO_05600.

## Tyrosine biosynthesis, chorismate => HPP => tyrosine (module M00025, partly present)
(1) Chorismate <=> Prephenate (R01715, EC 5.4.99.5). Catalysed by chorismate mutase / prephenate dehydrogenase: NPRO_19760.
(2) Prephenate => 3-(4-Hydroxyphenyl)pyruvate. Prephenate + NAD+ <=> 3-(4-Hydroxyphenyl)pyruvate + CO2 + NADH + H+ (R01728, EC 1.3.1.12). Catalysed by chorismate mutase / prephenate dehydrogenase: NPRO_19760.
(3) 3-(4-Hydroxyphenyl)pyruvate => L-Tyrosine. L-Tyrosine + 2-Oxoglutarate <=> 3-(4-Hydroxyphenyl)pyruvate + L-Glutamate (R00734, EC 2.6.1.1, 2.6.1.9). Catalysed by aspartate aminotransferase: NPRO_11600; histidinol-phosphate aminotransferase: NPRO_01920.

## Isoleucine biosynthesis, pyruvate => 2-oxobutanoate (module M00535, partly present)
(1) Pyruvate => (R)-2-Methylmalate. Reaction R07399. No gene is listed for this step.
(2) (R)-2-Methylmalate => 2-Methylmaleate. (R)-2-Methylmalate <=> 2-Methylmaleate + H2O (R03896, EC 4.2.1.35). Catalysed by 3-isopropylmalate/(R)-2-methylmalate dehydratase large subunit: NPRO_04260; 3-isopropylmalate/(R)-2-methylmalate dehydratase small subunit: NPRO_16200.
(3) 2-Methylmaleate => D-erythro-3-Methylmalate. 2-Methylmaleate + H2O <=> D-erythro-3-Methylmalate (R03898, EC 4.2.1.35). Catalysed by 3-isopropylmalate/(R)-2-methylmalate dehydratase large subunit: NPRO_04260; 3-isopropylmalate/(R)-2-methylmalate dehydratase small subunit: NPRO_16200.
(4) D-erythro-3-Methylmalate => 2-Oxobutanoate. 2-Oxobutanoate + CO2 + NADH + H+ <=> D-erythro-3-Methylmalate + NAD+ (R00994, EC 1.1.1.85). Catalysed by 3-isopropylmalate dehydrogenase: NPRO_21580.

## Serine biosynthesis, glycerate-3P => serine (module M00020, partly present)
(1) 3-Phospho-D-glycerate <=> 3-Phosphonooxypyruvate. 3-Phospho-D-glycerate + NAD+ <=> 3-Phosphonooxypyruvate + NADH + H+ (R01513, EC 1.1.1.95). Catalysed by D-3-phosphoglycerate dehydrogenase / 2-oxoglutarate reductase: NPRO_10390.
(2) 3-Phosphonooxypyruvate <=> O-Phospho-L-serine. O-Phospho-L-serine + 2-Oxoglutarate <=> 3-Phosphonooxypyruvate + L-Glutamate (R04173, EC 2.6.1.52). Catalysed by phosphoserine aminotransferase: NPRO_08550.
(3) O-Phospho-L-serine => L-Serine. Reaction R00582. No gene is listed for this step.

## Further reactions
  L-Methionine => S-Adenosyl-L-methionine. Orthophosphate + Diphosphate + S-Adenosyl-L-methionine <=> ATP + L-Methionine + H2O (R00177, EC 2.5.1.6). Catalysed by S-adenosylmethionine synthetase: NPRO_03420.
  L-Cystathionine => L-Cysteine. L-Cystathionine + H2O <=> L-Cysteine + Ammonia + 2-Oxobutanoate (R01001, EC 4.4.1.1). Catalysed by cystathionine gamma-lyase: NPRO_03110.
  L-Arginine => L-Ornithine + Urea. L-Arginine + H2O <=> L-Ornithine + Urea (R00551, EC 3.5.3.1). Catalysed by arginase: NPRO_02550.
  D-Fructose 6-phosphate <=> D-Fructose 1,6-bisphosphate. ATP + D-Fructose 6-phosphate <=> ADP + D-Fructose 1,6-bisphosphate (R00756, EC 2.7.1.11). Catalysed by 6-phosphofructokinase 1: NPRO_09400; ATP-dependent phosphofructokinase / diphosphate-dependent phosphofructokinase: NPRO_08960.
  D-Fructose 1,6-bisphosphate <=> D-Glyceraldehyde 3-phosphate. D-Fructose 1,6-bisphosphate <=> Glycerone phosphate + D-Glyceraldehyde 3-phosphate (R01068, EC 4.1.2.13). Catalysed by fructose-bisphosphate aldolase, class I: NPRO_04530.
  Phenylpyruvate => L-Phenylalanine. L-Phenylalanine + 2-Oxoglutarate <=> Phenylpyruvate + L-Glutamate (R00694, EC 2.6.1.1, 2.6.1.9). Catalysed by aspartate aminotransferase: NPRO_11600; histidinol-phosphate aminotransferase: NPRO_01920.
  O-Acetyl-L-serine + Hydrogen sulfide => L-Cysteine. O-Acetyl-L-serine + Hydrogen sulfide <=> L-Cysteine + Acetate (R00897, EC 2.5.1.47). Catalysed by cysteine synthase: NPRO_02390.
  D-Ribose 5-phosphate => 5-Phospho-alpha-D-ribose 1-diphosphate. ATP + D-Ribose 5-phosphate <=> AMP + 5-Phospho-alpha-D-ribose 1-diphosphate (R01049, EC 2.7.6.1). Catalysed by ribose-phosphate pyrophosphokinase: NPRO_20560.
  3-(Imidazol-4-yl)-2-oxopropyl phosphate => L-Histidinol phosphate. L-Histidinol phosphate + 2-Oxoglutarate <=> 3-(Imidazol-4-yl)-2-oxopropyl phosphate + L-Glutamate (R03243, EC 2.6.1.9). Catalysed by histidinol-phosphate aminotransferase: NPRO_01920.
  L-Histidinol phosphate => L-Histidinol. L-Histidinol phosphate + H2O <=> L-Histidinol + Orthophosphate (R03013, EC 3.1.3.15). Catalysed by histidinol-phosphatase: NPRO_00170.
  3-Methyl-2-oxobutanoic acid => alpha-Isopropylmalate. alpha-Isopropylmalate + CoA <=> Acetyl-CoA + 3-Methyl-2-oxobutanoic acid + H2O (R01213, EC 2.3.3.13). Catalysed by 2-isopropylmalate synthase: NPRO_19040.
  alpha-Isopropylmalate => (2R,3S)-3-Isopropylmalate. (2R,3S)-3-Isopropylmalate <=> alpha-Isopropylmalate (R10170, EC 4.2.1.33). Catalysed by 3-isopropylmalate/(R)-2-methylmalate dehydratase large subunit: NPRO_04260; 3-isopropylmalate/(R)-2-methylmalate dehydratase small subunit: NPRO_16200.
  (2R,3S)-3-Isopropylmalate => 4-Methyl-2-oxopentanoate. (2R,3S)-3-Isopropylmalate + NAD+ <=> 4-Methyl-2-oxopentanoate + CO2 + NADH + H+ (R10052, EC 1.1.1.85). Catalysed by 3-isopropylmalate dehydrogenase: NPRO_21580.
  L-Aspartate <=> Oxaloacetate. L-Aspartate + 2-Oxoglutarate <=> Oxaloacetate + L-Glutamate (R00355, EC 2.6.1.1). Catalysed by aspartate aminotransferase: NPRO_11600.
  L-Aspartate => L-Asparagine. ATP + L-Aspartate + L-Glutamine + H2O <=> AMP + Diphosphate + L-Asparagine + L-Glutamate (R00578, EC 6.3.5.4). Catalysed by asparagine synthase (glutamine-hydrolysing): NPRO_20300.
  L-Glutamate => L-Glutamine. ATP + L-Glutamate + Ammonia <=> ADP + Orthophosphate + L-Glutamine (R00253, EC 6.3.1.2). Catalysed by glutamine synthetase: NPRO_16440.
  L-Threonine <=> Glycine. L-Threonine <=> Glycine + Acetaldehyde (R00751, EC 4.1.2.48). Catalysed by threonine aldolase: NPRO_18300.
  Glycine <=> L-Serine. 5,10-Methylenetetrahydrofolate + Glycine + H2O <=> Tetrahydrofolate + L-Serine (R00945, EC 2.1.2.1). Catalysed by glycine hydroxymethyltransferase: NPRO_16250.
  O-Phospho-L-serine => L-Cysteine. O-Phospho-L-serine + Hydrogen sulfide <=> L-Cysteine + Orthophosphate (R07274, EC 2.5.1.47). Catalysed by cysteine synthase: NPRO_02390.
  L-Phenylalanine => L-Tyrosine. Tetrahydrobiopterin + L-Phenylalanine + Oxygen <=> Dihydrobiopterin + L-Tyrosine + H2O (R01795, EC 1.14.16.1). Catalysed by phenylalanine-4-hydroxylase: NPRO_18120.
  L-Histidinol => L-Histidine. L-Histidinol + 2 NAD+ + H2O <=> L-Histidine + 2 NADH + 2 H+ (R01158, EC 1.1.1.23). Catalysed by histidinol dehydrogenase: NPRO_23550.
  L-Leucine <=> 4-Methyl-2-oxopentanoate. L-Leucine + 2-Oxoglutarate <=> 4-Methyl-2-oxopentanoate + L-Glutamate (R01090, EC 2.6.1.42). Catalysed by branched-chain amino acid aminotransferase: NPRO_21460.

## Modules complete in this genome
  Lysine biosynthesis, DAP aminotransferase pathway, aspartate => lysine (M00527)
  Ornithine biosynthesis, glutamate => ornithine (M00028)
  Citrate cycle, first carbon oxidation, oxaloacetate => 2-oxoglutarate (M00010)
  Glycolysis, core module involving three-carbon compounds (M00002)
  PRPP biosynthesis, ribose-5P => PRPP (M00005)
  Pentose phosphate pathway, non-oxidative phase, fructose-6P => ribose-5P (M00007)
  Leucine biosynthesis, 2-oxoisovalerate => 2-oxoisocaproate (M00432)
